Bacillus_megaterium_DSM319_SEED_model (yw595/SEED): D-Glutamine and D-glutamate metabolism
Organism: Priestia megaterium
3 reactions and 3 genes.
The model file names no subsystems; reactions are grouped by the subsystem or pathway that their identifiers have in BiGG, VMH, KEGG or MetaCyc, so a group may be only a fragment of its pathway.

- L-Glutamate ⇌ D-Glutamate in the cytosol. L-Glutamate racemase (EC 5.1.1.3), encoded by peg.4689.
- ATP + D-Glutamate + UDP-N-acetylmuramoyl-L-alanine → ADP + Phosphate + H+ + UDP-N-acetylmuramoyl-L-alanyl-D-glutamate in the cytosol. UDP-N-acetylmuramoyl-L-alanine:D-glutamate ligase(ADP-forming) (EC 6.3.2.9), encoded by peg.4262.
- ATP + L-Alanine + UDP-MurNAc → ADP + Phosphate + H+ + UDP-N-acetylmuramoyl-L-alanine in the cytosol. UDP-N-acetylmuramate:L-alanine ligase (ADP-forming) (EC 6.3.2.8), encoded by peg.4809.